SRR9274673.asm1 (Gibbons-Lab/2021_microbiome_course_data): Glutamate metabolism
Organism: an organism or community that the file does not name
8 reactions and 16 genes.
The model file names no subsystems; reactions are grouped by the subsystem or pathway that their identifiers have in BiGG, VMH, KEGG or MetaCyc, so a group may be only a fragment of its pathway.

- L-Glutamine + H2O => L-Glutamate + Ammonium in the periplasm. Glutaminase (EC 1.4.1.13, 1.4.7.1, 3.5.1.2, 3.5.1.38, 4.3.3.6, 6.3.4.2, 6.3.5.2, 6.3.5.4, 6.3.5.5), encoded by k141_173_78 or k141_189_70.
- ATP + L-Glutamate + Ammonium => ADP + L-Glutamine + H+ + Phosphate in the cytosol. Glutamine synthetase (EC 6.3.1.2), encoded by k141_315_308.
- L-Glutamine + H2O => L-Glutamate + Ammonium in the cytosol. Glutaminase (EC 1.4.1.13, 1.4.7.1, 3.5.1.2, 3.5.1.38, 4.3.3.6, 6.3.4.2, 6.3.5.2, 6.3.5.4, 6.3.5.5), encoded by k141_173_44 or k141_173_45 or k141_173_72 or k141_189_70 or k141_313_146 or k141_313_189 or k141_78_57 or k141_89_173.
- L-Glutamate + H+ => 4-Aminobutanoate + CO2 in the cytosol. Glutamate Decarboxylase (EC 4.1.1.15), encoded by k141_42_16 or k141_89_172.
- L-Glutamate + H2O + NAD+ <=> 2-Oxoglutarate + H+ + NADH + Ammonium in the cytosol. Glutamate dehydrogenase  NAD (EC 1.4.1.2, 1.4.1.3, 1.4.1.4), encoded by k141_240_10.
- L-Glutamate + H2O + NADP+ <=> 2-Oxoglutarate + H+ + NADPH + Ammonium in the cytosol. Glutamate dehydrogenase (NADP) (EC 1.4.1.13, 1.4.1.3, 1.4.1.4), encoded by k141_240_10 or (k141_173_48 and k141_313_146).
- 2-Oxoglutarate + L-Glutamine + H+ + NADH => 2 L-Glutamate + NAD+ in the cytosol. Glutamate synthase  NADH2 (EC 1.4.1.14), encoded by k141_173_48 or k141_20_47 or k141_313_146 or (k141_173_48 and k141_173_49).
- 2-Oxoglutarate + L-Glutamine + H+ + NADPH => 2 L-Glutamate + NADP+ in the cytosol. Glutamate synthase (NADPH) (EC 1.4.1.13), encoded by k141_173_48 or k141_20_47 or k141_313_146 or (k141_173_48 and k141_173_49) or (k141_173_48 and k141_313_146).